De Novo Triacylglycerol Biosynthesis TG(18:1(9Z)/22:1(13Z)/20:4(5Z,8Z,11Z,14Z)) (SMP0155134, PW156803)

Organism: Bos taurus
Category: Metabolite Pathway / Metabolic
Propagated by homology from SMP0022339

Summary:
A triglyceride (TG, triacylglycerol, TAG, or triacylglyceride) is an ester derived from glycerol and three fatty acids. Triglycerides are the main constituents of body fat in humans and other animals, as well as vegetable fat. They are also present in the blood to enable the bidirectional transference of adipose fat and blood glucose from the liver, and are a major component of human skin oils. (Wikipedia) De novo biosynthesis of triglycerides is also known as the phosphatidic acid pathway, and it is mainly associated with the liver and adipose tissue. All membrane-localized enzymes are coloured dark green in the image. First, dihydroxyacetone phosphate (or glycerone phosphate) from glycolysis is used by the cytosolic enzyme glycerol-3-phosphate dehydrogenase [NAD(+)] to synthesize sn-glycerol 3-phosphate. Second, the mitochondrial outer membrane enzyme glycerol-3-phosphate acyltransferase esterifies an acyl-group to the sn-1 position of sn-glycerol 3-phosphate to form 1-acyl-sn-glycerol 3-phosphate (lysophosphatidic acid or LPA). The next three steps are localized to the endoplasmic reticulum membrane. The enzyme 1-acyl-sn-glycerol-3-phosphate acyltransferase converts LPA into phosphatidic acid (1,2-diacyl-sn-glycerol 3-phosphate) by esterifying an acyl-group to the sn-2 position of the glycerol backbone. Next, magnesium-dependent phosphatidate phosphatase catalyzes the conversion of phosphatidic acid into diacylglycerol. Last, the enzyme diacylglycerol O-acyltransferase synthesizes triacylglycerol from diacylglycerol and a fatty acyl-CoA.

Reactions among these elements:
1. Dihydroxyacetone phosphate + NADH => Glycerol 3-phosphate + NAD; catalysed by Glycerol-3-phosphate dehydrogenase [NAD(+)], cytoplasmic (GPD1)
2. Oleoyl-CoA + Glycerol 3-phosphate => Coenzyme A + LysoPA(18:1(9Z)/0:0); catalysed by Glycerol-3-phosphate acyltransferase (GNPAT), glycerol-3-phosphate acyltransferase
3. LysoPA(18:1(9Z)/0:0) + Erucoyl-CoA => Coenzyme A + PA(18:1(9Z)/22:1(13Z)); catalysed by 1-Acyl-sn-glycerol-3-phosphate acyltransferase (AGPAT1)
4. PA(18:1(9Z)/22:1(13Z)) + Water => DG(18:1(9Z)/22:1(13Z)/0:0) + Phosphate; catalysed by Phosphatidate phosphatase
5. DG(18:1(9Z)/22:1(13Z)/0:0) + Arachidonyl-CoA => TG(18:1(9Z)/22:1(13Z)/20:4(5Z,8Z,11Z,14Z)) + Coenzyme A; catalysed by Diacylglycerol O-acyltransferase

Proteins:
Glycerol-3-phosphate dehydrogenase [NAD(+)], cytoplasmic (GPD1, Q5EA88)

Metabolites:
Arachidonyl-CoA; Coenzyme A; DG(18:1(9Z)/22:1(13Z)/0:0); Dihydroxyacetone phosphate; Erucoyl-CoA; Glycerol 3-phosphate; Hydrogen Ion; LysoPA(18:1(9Z)/0:0); NAD; NADH; Oleoyl-CoA; PA(18:1(9Z)/22:1(13Z)); Phosphate; TG(18:1(9Z)/22:1(13Z)/20:4(5Z,8Z,11Z,14Z)); Water

References:
PMID 16305752, PMID 16276094, PMID 11860120, PMID 19393038, PMID 11827942, PMID 12077321